Alternate Carbon, Levulinate Metabolism in an organism or community that the file does not name
Subsystem of BIGb0393 (Mvgnu/glyclact), a genome-scale metabolic model of an organism or community that the file does not name. It holds 7 reactions and 1 gene.
The model file names no subsystems; reactions are grouped by the subsystem or pathway that their identifiers have in BiGG, VMH, KEGG or MetaCyc, so a group may be only a fragment of its pathway.

1. Levulinate CoA ligase (LEVUACOAL)
   4 Oxopentanoate + ATP + Coenzyme A → 4 Oxopentanoyl CoA + AMP + Diphosphate  (cytosol)

2. 4 Oxopentanoyl CoA 4 dehydrogenase (NAD) (4OXPTCOADHx)
   4 Oxopentanoyl CoA + H+ + Nicotinamide adenine dinucleotide - reduced → 4 Hydroxypentanoyl CoA + Nicotinamide adenine dinucleotide  (cytosol)
   Genes: MLEJPJDI_01862

3. 4 Hydroxypentanoyl CoA kinase (4HPTNCOAK)
   4 Hydroxypentanoyl CoA + ATP → 4 Phosphooxypentanoyl CoA + ADP + H+  (cytosol)

4. 4 (Phosphooxy pentanoyl CoA mutase (4POPCOAM)
   4 Phosphooxypentanoyl CoA → 3 Pentenoyl CoA + Phosphate  (cytosol)

5. 4 (Phosphooxy pentanoyl CoA mutase (4POPCOAM2)
   3 Pentenoyl CoA ⇌ 2 Pentenoyl CoA  (cytosol)

6. 4 (Phosphooxy pentanoyl CoA mutase (4POPCOAM3)
   2 Pentenoyl CoA + H2O → 3-Hydroxypentoyl-CoA  (cytosol)

7. 4 Oxopentanoyl CoA 4 dehydrogenase (NADP) (4OXPTCOADHy)
   4 Oxopentanoyl CoA + H+ + Nicotinamide adenine dinucleotide phosphate - reduced → 4 Hydroxypentanoyl CoA + Nicotinamide adenine dinucleotide phosphate  (cytosol)
   Genes: MLEJPJDI_01862